Ectocarpus_Saccharina_orthofinder (natJimenez/eukaryo_methods): L-leucine biosynthesis
Organism: an organism or community that the file does not name
5 reactions and 8 genes.

1. 2-isopropylmalate synthase
   acetyl-CoA + 3-methyl-2-oxobutanoate + H2O → H+ + (2S)-2-isopropylmalate + CoA  (cytosol)
   Genes: CBN73999.1

2. 3-isopropylmalate dehydratase
   2-isopropylmaleate + H2O ⇌ (2S)-2-isopropylmalate  (cytosol)
   Genes: (CBJ27408.1) or (CBN77769.1) or (CBJ27408.1 and CBN77769.1)

3. 3-isopropylmalate dehydrogenase
   (2R,3S)-3-isopropylmalate + NAD+ ⇌ (2S)-2-isopropyl-3-oxosuccinate + H+ + NADH  (cytosol)
   Genes: CBJ48759.1

4. leucine transaminase
   L-leucine + 2-oxoglutarate ⇌ 4-methyl-2-oxopentanoate + L-glutamate  (cytosol)
   Genes: (CBN76813.1) or (CBN77945.1 and CBN77948.1) or (CBN77944.1)

5. 3-isopropylmalate dehydratase
   (2R,3S)-3-isopropylmalate ⇌ H2O + 2-isopropylmaleate  (cytosol)
   Genes: (CBJ27408.1) or (CBN77769.1)